De Novo Triacylglycerol Biosynthesis TG(22:6(4Z,7Z,10Z,13Z,16Z,19Z)/22:6(4Z,7Z,10Z,13Z,16Z,19Z)/24:1(15Z)) (SMP0092417, PW093438)

Organism: Rattus norvegicus
Category: Metabolic

Description
A triglyceride (TG, triacylglycerol, TAG, or triacylglyceride) is an ester derived from glycerol and three fatty acids. Triglycerides are the main constituents of body fat in humans and other animals, as well as vegetable fat. They are also present in the blood to enable the bidirectional transference of adipose fat and blood glucose from the liver, and are a major component of human skin oils (Wikipedia). De novo biosynthesis of triglycerides is also known as the phosphatidic acid pathway, and it is mainly associated with the liver and adipose tissue. All membrane-localized enzymes are coloured dark green in the image. First, dihydroxyacetone phosphate (or glycerone phosphate) from glycolysis is used by the cytosolic enzyme glycerol-3-phosphate dehydrogenase [NAD(+)] to synthesize sn-glycerol 3-phosphate. Second, the mitochondrial outer membrane enzyme glycerol-3-phosphate acyltransferase esterifies an acyl-group to the sn-1 position of sn-glycerol 3-phosphate to form 1-acyl-sn-glycerol 3-phosphate (lysophosphatidic acid or LPA). The next three steps are localized to the endoplasmic reticulum membrane. The enzyme 1-acyl-sn-glycerol-3-phosphate acyltransferase converts LPA into phosphatidic acid (1,2-diacyl-sn-glycerol 3-phosphate) by esterifying an acyl-group to the sn-2 position of the glycerol backbone. Next, magnesium-dependent phosphatidate phosphatase catalyzes the conversion of phosphatidic acid into diacylglycerol. Last, the enzyme diacylglycerol O-acyltransferase synthesizes triacylglycerol from diacylglycerol and a fatty acyl-CoA.

Reactions
1. NADH + Dihydroxyacetone phosphate + Hydrogen Ion => NAD + Glycerol 3-phosphate; catalyst: Glycerol-3-phosphate dehydrogenase [NAD(+)], cytoplasmic (Gpd1l)
2. Docosahexaenoyl-CoA + Glycerol 3-phosphate => Coenzyme A + LPA(22:6(4Z,7Z,10Z,13Z,16Z,19Z)/0:0); catalyst: Glycerol-3-phosphate acyltransferase 2, mitochondrial (Gpat2)
3. Transport: LPA(22:6(4Z,7Z,10Z,13Z,16Z,19Z)/0:0) [Mitochondrial Outer Membrane] => LPA(22:6(4Z,7Z,10Z,13Z,16Z,19Z)/0:0) [Endoplasmic Reticulum Membrane]
4. Docosahexaenoyl-CoA + LPA(22:6(4Z,7Z,10Z,13Z,16Z,19Z)/0:0) => Coenzyme A + PA(22:6(4Z,7Z,10Z,13Z,16Z,19Z)/22:6(4Z,7Z,10Z,13Z,16Z,19Z)); catalyst: 1-acylglycerol-3-phosphate O-acyltransferase 1
5. Water + PA(22:6(4Z,7Z,10Z,13Z,16Z,19Z)/22:6(4Z,7Z,10Z,13Z,16Z,19Z)) => DG(22:6(4Z,7Z,10Z,13Z,16Z,19Z)/22:6(4Z,7Z,10Z,13Z,16Z,19Z)/0:0) + Phosphate; catalyst: Lipin 2
6. Nervonoyl-CoA + DG(22:6(4Z,7Z,10Z,13Z,16Z,19Z)/22:6(4Z,7Z,10Z,13Z,16Z,19Z)/0:0) => Coenzyme A + TG(22:6(4Z,7Z,10Z,13Z,16Z,19Z)/22:6(4Z,7Z,10Z,13Z,16Z,19Z)/24:1(15Z)); catalyst: Diacylglycerol O-acyltransferase (Dgat1)

Linked pathways
Glycolysis via Dihydroxyacetone phosphate

Proteins
Glycerol-3-phosphate dehydrogenase [NAD(+)] (Gpd1l, D3ZAP9); Glycerol-3-phosphate acyltransferase 2, mitochondrial (Gpat2, D3ZI76); 1-acylglycerol-3-phosphate O-acyltransferase 1; Lipin 2; Diacylglycerol O-acyltransferase 1 (Dgat1, Q9ERM3)

Metabolites
Coenzyme A; DG(22:6(4Z,7Z,10Z,13Z,16Z,19Z)/22:6(4Z,7Z,10Z,13Z,16Z,19Z)/0:0); Dihydroxyacetone phosphate; Docosahexaenoyl-CoA; Glycerol 3-phosphate; Hydrogen Ion; LPA(22:6(4Z,7Z,10Z,13Z,16Z,19Z)/0:0); NAD; NADH; Nervonoyl-CoA; PA(22:6(4Z,7Z,10Z,13Z,16Z,19Z)/22:6(4Z,7Z,10Z,13Z,16Z,19Z)); Phosphate; TG(22:6(4Z,7Z,10Z,13Z,16Z,19Z)/22:6(4Z,7Z,10Z,13Z,16Z,19Z)/24:1(15Z)); Water